One subsystem of 1260918.5 (emmamglass/ProbioticsAndWomensHealth), a genome-scale metabolic model of Mycobacterium fragae: 13 reactions and 16 genes.
The model file names no subsystems; reactions are grouped by the subsystem or pathway that their identifiers have in BiGG, VMH, KEGG or MetaCyc, so a group may be only a fragment of its pathway.
The model names genes by KEGG entries, such as mnv:MNVI_08790. These are probably homologs, not this organism's own genes.

reaction | equation | compartment | EC | gene rule | PMID
Molybdenum Cofactor Biosynthesis Protein 1 | H2O + GTP => 8-amino-2,12,12-trihydroxy-4,4a,5a,6,9,10,11,11a,12,12a-decahydro-[1,3,2]dioxaphosphinino[4',5':5,6]pyrano[3,2-g]pteridine 2-oxide + PPi + H+ | cytosol | 4.1.99.18 | mnv:MNVI_08790 or mbd:MEBOL_006181 or mtuh:I917_06110 | -
Aminodeoxychorismate Synthase | L-Glutamine + Chorismate <=> ADC + L-Glutamate | cytosol | 2.6.1.85 | mxe:MYXE_00180 or rha:RHA1_ro06665 or mcx:BN42_20828 | -
7,8-dihydrofolate synthetase | ATP + L-Glutamate + Dihydropteroate => ADP + Phosphate + H+ + Dihydrofolate | cytosol | 6.3.2.12, 6.3.2.17 | mshg:MSG_03452 | -
Aminodeoxychorismate Lyase | ADC => Pyruvate + H+ + ABEE | cytosol | 4.1.3.38 | mnv:MNVI_10710 | -
(2-amino-4-hydroxy-7,8-dihydropteridin-6-yl)methyl-diphosphate:4-aminobenzoate 2-amino-4-hydroxydihydropteridine-6-methenyltransferase | ABEE + 2-Amino-4-hydroxy-6-hydroxymethyl-7-8-dihydropteridinediphosphate => Dihydropteroate + PPi | cytosol | 2.5.1.15 | mxe:MYXE_04690 or mmal:CKJ54_06130 | -
2-Amino-4-hydroxy-6-hydroxymethyl-7,8-dihydropteridine:4- | 6-hydroxymethyl dihydropterin + ABEE <=> H2O + Dihydropteroate | cytosol | 2.5.1.15 | mxe:MYXE_04690 or mmal:CKJ54_06130 | -
Gtp 8,9-Hydrolase | H2O + GTP => Formamidopyrimidine nucleoside triphosphate + H+ | cytosol | 3.5.4.16 | mnv:MNVI_12930 or fnf:BSQ88_09570 | -
Formamidopyrimidine Nucleoside Triphosphate Amidohydrolase | H2O + Formamidopyrimidine nucleoside triphosphate <=> 2,5-Diaminopyrimidine nucleoside triphosphate + Formate + H+ | cytosol | 3.5.4.16 | mnv:MNVI_12930 or fnf:BSQ88_09570 | -
2,5-Diaminopyrimidine Nucleoside Triphosphate Mutase | 2,5-Diaminopyrimidine nucleoside triphosphate <=> 2,5-Diamino-6-(5'-triphosphoryl-3',4'-trihydroxy-2'-oxopentyl)- amino-4-oxopyrimidine | cytosol | 3.5.4.16 | mnv:MNVI_12930 or fnf:BSQ88_09570 | -
2-Amino-4-Hydroxy-6-(Erythro-1,2,3-Trihydroxypropyl) Dihydropteridine Triphosphate Hydrolase | 2,5-Diamino-6-(5'-triphosphoryl-3',4'-trihydroxy-2'-oxopentyl)- amino-4-oxopyrimidine => 7,8-Dihydroneopterin 3'-triphosphate + H2O | cytosol | 3.5.4.16 | mnv:MNVI_12930 or fnf:BSQ88_09570 | -
2-Amino-4-Hydroxy-6-(Erythro-1,2,3-Trihydroxypropyl) Dihydropteridine Triphosphate Phosphohydrolase (Alkaline Optimum) | 3 H2O + 7,8-Dihydroneopterin 3'-triphosphate => Dihydroneopterin + 3 Phosphate + 2 H+ | cytosol | 3.1.3.1 | bac:BamMC406_4384 or llm:llmg_1854 | -
Dihydroneopterin Aldolase | Dihydroneopterin <=> Glycolaldehyde + 6-hydroxymethyl dihydropterin | cytosol | 4.1.2.25 | mnv:MNVI_12910 | -
2-amino-4-hydroxy-6-hydroxymethyldihydropteridine diphosphokinase | ATP + 6-hydroxymethyl dihydropterin <=> AMP + 2 H+ + 2-Amino-4-hydroxy-6-hydroxymethyl-7-8-dihydropteridinediphosphate | cytosol | 2.7.6.3 | mxe:MYXE_04710 | -

Subsystem: Folate biosynthesis